A KEGG organism pathway
Organism: Bacillus subtilis subsp. subtilis AG1839 (Prokaryotes > Bacteria > Bacilli > Bacillus)
Genes are placed on KEGG's reference pathway by orthology. The organism may not use every step.

[Reactions]
- Propanoyl-CoA <=> Propenoyl-CoA. Electron-transferring flavoprotein + Propanoyl-CoA <=> Reduced electron-transferring flavoprotein + Propenoyl-CoA (R04432, EC 1.3.8.1). Catalysed by butyryl-CoA dehydrogenase: acdA (BSUB_03952).
- 3-Oxopropanoate => Acetyl-CoA. 3-Oxopropanoate + CoA + NAD+ <=> Acetyl-CoA + CO2 + NADH + H+ (R00705, EC 1.2.1.18, 1.2.1.27). Catalysed by malonate-semialdehyde dehydrogenase (acetylating) / methylmalonate-semialdehyde dehydrogenase: mmsA (BSUB_04218).
- 3-Oxopropanoate => Acetyl-CoA. 3-Oxopropanoate + CoA + NADP+ <=> Acetyl-CoA + CO2 + NADPH + H+ (R00706, EC 1.2.1.18). Catalysed by malonate-semialdehyde dehydrogenase (acetylating) / methylmalonate-semialdehyde dehydrogenase: mmsA.
- beta-Alanine <=> 3-Oxopropanoate. beta-Alanine + 2-Oxoglutarate <=> 3-Oxopropanoate + L-Glutamate (R00908, EC 2.6.1.19). Catalysed by 4-aminobutyrate aminotransferase / (S)-3-amino-2-methylpropionate transaminase / 5-aminovalerate transaminase: gabT (BSUB_00441).
- beta-Alanine => Pantothenate. ATP + (R)-Pantoate + beta-Alanine <=> AMP + Diphosphate + Pantothenate (R02473, EC 6.3.2.1). Catalysed by pantoate--beta-alanine ligase: panC (BSUB_02409).
- L-Aspartate => beta-Alanine. L-Aspartate <=> beta-Alanine + CO2 (R00489, EC 4.1.1.11). Catalysed by aspartate 1-decarboxylase: panD (BSUB_02408).
- 3-Aminopropanal => beta-Alanine. 3-Aminopropanal + NAD+ + H2O <=> beta-Alanine + NADH + H+ (R00904, EC 1.2.1.3). Catalysed by aldehyde dehydrogenase (NAD+): dhaS (BSUB_02078), ywdH (BSUB_04032), aldY (BSUB_04122), aldX (BSUB_04228).
- 4-Aminobutyraldehyde => 4-Aminobutanoate. 4-Aminobutyraldehyde + NAD+ + H2O <=> 4-Aminobutanoate + NADH + H+ (R02549, EC 1.2.1.3). Catalysed by aldehyde dehydrogenase (NAD+): dhaS, ywdH, aldY, aldX.

This pathway is beta-Alanine metabolism - Bacillus subtilis subsp. subtilis AG1839.
KEGG pathway bsut00410
Class: Metabolism > Metabolism of other amino acids
